iJL208 with inactive CHTNDAe (jclachance/iJL208): genome-scale metabolic model of an organism or community that the file does not name
File iJL208_2019_05_26_21:10:01.json in the GitHub repository jclachance/iJL208.

The model has 365 reactions, 348 metabolites and 200 genes. Metabolites by compartment: cytosol 264, extracellular space 84.

Subsystems (reactions, genes):
- Extracellular exchange: 82, 0
- Transport: 64, 42
- Nucleotide Salvage Pathway: 62, 31
- tRNA Charging: 22, 26
- Membrane Lipid Metabolism: 17, 13
- Amino acid salvage: 17, 7
- Cofactor and Prosthetic Group Biosynthesis: 16, 14
- Inorganic Ion Transport and Metabolism: 14, 11
- Glycolysis/Gluconeogenesis: 12, 15
- Alternate Carbon Metabolism: 11, 13
- Cell Enveloppe Biosynthesis: 10, 4
- Reactions with no subsystem: 10, 1
- Glycerophospholipid Metabolism: 5, 4
- Folate Metabolism: 5, 3
- Pentose Phosphate Pathway: 5, 5
- Pyruvate Metabolism: 3, 3
- Intracellular demand: 3, 0
- Oxydoreduction balance: 3, 2
- Biomass and maintenance functions: 1, 0
- Energy Metabolism: 1, 8
- Sulfur Metabolism: 1, 1
- Exchange and demand reactions: 1, 0

Biomass reaction Biomass objective function: 0.501149 L-Alanyl-tRNA(Ala) + 0.10969 L-Arginyl-tRNA(Arg) + 0.237151 L-Asparaginyl-tRNA(Asn) + 0.215942 L-Aspartyl-tRNA(Asp) + 0.264309 ATP + 0.100758 CTP + 0.0225456 L-Cysteinyl-tRNA(Cys) + 0.0181164 dATP + 0.00726675 dCTP + 0.00638056 dGTP + 0.018655 dTTP + 0.286069 L-Glutamyl-tRNA(Glu) + 0.524201 Glycyl-tRNA(Gly) + 0.116568 GTP + 0.0462917 L-Histidyl-tRNA(His) + 0.349182 L-Isoleucyl-tRNA(Ile) + 0.33252 L-Leucyl-tRNA(Leu) + 0.373455 L-Lysine-tRNA (Lys) + 0.0884883 L-Methionyl-tRNA (Met) + 0.11983 L-Phenylalanyl-tRNA(Phe) + 0.137718 L-Prolyl-tRNA(Pro) + 0.303266 L-Seryl-tRNA(Ser) + 0.266496 L-Threonyl-tRNA(Thr) + 0.0167442 L-Tryptophanyl-tRNA(Trp) + 0.0821225 L-Tyrosyl-tRNA(Tyr) + 0.211314 UTP + 0.331687 L-Valyl-tRNA(Val) => 0.692949 Diphosphate + 0.501149 tRNA(Ala) + 0.10969 tRNA(Arg) + 0.237151 tRNA(Asn) + 0.215942 tRNA(Asp) + 0.0225456 tRNA(Cys) + 0.286069 tRNA (Glu) + 0.524201 tRNA(Gly) + 0.0462917 tRNA(His) + 0.349182 tRNA(Ile) + 0.33252 tRNA(Leu) + 0.373455 tRNA(Lys) + 0.0884883 tRNA(Met) + 0.11983 tRNA(Phe) + 0.137718 tRNA(Pro) + 0.303266 tRNA(Ser) + 0.266496 tRNA(Thr) + 0.0167442 tRNA(Trp) + 0.0821225 tRNA(Tyr) + 0.331687 tRNA(Val)

Biomass reaction Biomass objective function: 0.501149 L-Alanyl-tRNA(Ala) + 0.10969 L-Arginyl-tRNA(Arg) + 0.237151 L-Asparaginyl-tRNA(Asn) + 0.215942 L-Aspartyl-tRNA(Asp) + 5.26431 ATP + 0.022683 Calcium + 0.0256421 Chloride + 0.0154258 Co2+ + 0.100758 CTP + 0.0225456 L-Cysteinyl-tRNA(Cys) + 0.0181164 dATP + 0.00726675 dCTP + 0.00638056 dGTP + 0.018655 dTTP + 0.286069 L-Glutamyl-tRNA(Glu) + 0.524201 Glycyl-tRNA(Gly) + 0.116568 GTP + 5 H2O + 0.0462917 L-Histidyl-tRNA(His) + 0.349182 L-Isoleucyl-tRNA(Ile) + 0.0232514 potassium + 0.33252 L-Leucyl-tRNA(Leu) + 0.373455 L-Lysine-tRNA (Lys) + 0.0884883 L-Methionyl-tRNA (Met) + 0.0374035 magnesium + 0.0165476 Mn2+ + 0.00568403 Molybdate + 0.0395433 Sodium + 0.01 Nicotinamide adenine dinucleotide + 0.01 Nicotinamide adenine dinucleotide - reduced + 0.01 Nicotinamide adenine dinucleotide phosphate + 0.01 Nicotinamide adenine dinucleotide phosphate - reduced + 0.0503974 Ammonium + 0.0154888 Nickel + 0.11983 L-Phenylalanyl-tRNA(Phe) + 0.137718 L-Prolyl-tRNA(Pro) + 0.303266 L-Seryl-tRNA(Ser) + 0.266496 L-Threonyl-tRNA(Thr) + 0.0167442 L-Tryptophanyl-tRNA(Trp) + 0.0821225 L-Tyrosyl-tRNA(Tyr) + 0.211314 UTP + 0.331687 L-Valyl-tRNA(Val) + 0.0138986 Zinc => 5 ADP + 5 H+ + 5 Phosphate + 0.0504187 Diphosphate + 0.501149 tRNA(Ala) + 0.10969 tRNA(Arg) + 0.237151 tRNA(Asn) + 0.215942 tRNA(Asp) + 0.0225456 tRNA(Cys) + 0.286069 tRNA (Glu) + 0.524201 tRNA(Gly) + 0.0462917 tRNA(His) + 0.349182 tRNA(Ile) + 0.33252 tRNA(Leu) + 0.373455 tRNA(Lys) + 0.0884883 tRNA(Met) + 0.11983 tRNA(Phe) + 0.137718 tRNA(Pro) + 0.303266 tRNA(Ser) + 0.266496 tRNA(Thr) + 0.0167442 tRNA(Trp) + 0.0821225 tRNA(Tyr) + 0.331687 tRNA(Val)